Gut microbiome atlas model msp_0422: Tyrosine metabolism
Organism: Romboutsia timonensis (metagenomic species pangenome msp_0422)
4 reactions.
The model file names no subsystems; reactions are grouped by the subsystem or pathway that their identifiers have in BiGG, VMH, KEGG or MetaCyc, so a group may be only a fragment of its pathway.

1. rxn01203, EC 4.1.2.-
   2,4-Dihydroxyhept-2-enedioate => Pyruvate + 4-Oxobutanoate  (cytosol)

2. Tyramine:oxygen oxidoreductase(deaminating)(flavin-containing), EC 1.4.3.4, 1.4.3.6, 1.4.99.4, 1.4.3.21
   H2O + O2 + Tyramine => NH3 + H2O2 + 4-Hydroxyphenylacetaldehyde  (cytosol)

3. 4-(2-Aminoethyl)-1,2-benzenediol:oxygen, EC 1.4.3.4, 1.4.3.6, 1.4.99.4, 1.4.3.21
   H2O + O2 + Dopamine => NH3 + H2O2 + Protocatechuatealdehyde  (cytosol)

4. 3,4-Dihydroxyphenylethyleneglycol:NAD+ oxidoreductase, EC 1.1.1.1
   NADH + H+ + 3,4-Dihydroxymandelaldehyde => NAD + 3,4-Dihydroxyphenylethyleneglycol  (cytosol)